One subsystem of Model Exported from COBRA Toolbox (emilpaulitz/PCM), a genome-scale metabolic model of an organism or community that the file does not name: 4 reactions and 7 genes.

1. RuBisCO, EC 4.1.1.39
   O2, oxygen + Ribulose 1,5-bisphosphate + 3 rubisco carboxylation/oxygenation constraint → 2 H+, proton + 3-Phosphoglycerate + 2-Phosphoglycolate  (chloroplast)
   Genes: (ATBur_0_1G59650 and AtCg00490) or (ATBur_0_5G38070 and AtCg00490) or (ATBur_0_5G38080 and AtCg00490) or (ATBur_0_5G38090 and AtCg00490)

2. 2-phosphoglycolate phosphohydrolase, EC 3.1.3.18
   H2O, water + 2-Phosphoglycolate → Orthophosphate + Glycolate  (chloroplast)
   Genes: ATBur_0_5G36720

3. D-glycerate:NAD+ 2-oxidoreductase, EC 1.1.1.26, 1.1.1.29, 1.1.1.81
   NADH + Hydroxypyruvate → NAD+ + Glycerate  (chloroplast)
   Note: Imported from aragem model, gpr from Uniprot

4. GCEA kinase, EC 2.7.1.31
   Adenosine 5-triphosphate + Glycerate → Adenosine 5-diphosphate + H+, proton + 3-Phosphoglycerate  (chloroplast)
   Genes: ATBur_0_1G72230

Genes: ATBur_0_5G36720, ATBur_0_1G72230, ATBur_0_1G59650, AtCg00490, ATBur_0_5G38070, ATBur_0_5G38080, ATBur_0_5G38090

Subsystem: MetaCyc:photorespiration III